guanosine deoxyribonucleotides de novo biosynthesis II in an organism or community that the file does not name
Subsystem of Cecum.out.p_ctg.gfa.seq.fa.len.linear.fa.bin.684 (ParkinsonLab/ChickenGIT_modeling), a genome-scale metabolic model of an organism or community that the file does not name. It holds 12 reactions and 2 genes.

1. ATP:2'-deoxy-5-hydroxymethylcytidine-5'-diphosphate phosphotransferase (rxn00107_c0), EC 2.7.4.6
   ATP + 2'-Deoxy-5-hydroxymethylcytidine-5'-diphosphate <-> ADP + 2'-Deoxy-5-hydroxymethylcytidine-5'-triphosphate  (cytosol)
   Genes: sequence_11_14347_13709 or sequence_5_97095_97733

2. ATP:UDP phosphotransferase (rxn00117_c0), EC 2.7.4.6
   ATP + UDP <-> ADP + UTP  (cytosol)
   Genes: sequence_11_14347_13709 or sequence_5_97095_97733

3. ATP:GDP phosphotransferase (rxn00237_c0), EC 2.7.4.6
   ATP + GDP <-> ADP + GTP  (cytosol)
   Genes: sequence_11_14347_13709 or sequence_5_97095_97733

4. ATP:nucleoside-diphosphate phosphotransferase (rxn00238_c0), EC 2.7.4.6
   ATP + NDP <-> ADP + NTP  (cytosol)
   Genes: sequence_11_14347_13709 or sequence_5_97095_97733

5. ATP:CDP phosphotransferase (rxn00409_c0), EC 2.7.4.6
   ATP + CDP <-> ADP + CTP  (cytosol)
   Genes: sequence_11_14347_13709 or sequence_5_97095_97733

6. ATP:IDP phosphotransferase (rxn00515_c0), EC 2.7.4.6
   ATP + IDP <-> ADP + ITP  (cytosol)
   Genes: sequence_11_14347_13709 or sequence_5_97095_97733

7. ATP:dADP phosphotransferase (rxn00839_c0), EC 2.7.4.6
   ATP + dADP <-> ADP + dATP  (cytosol)
   Genes: sequence_11_14347_13709 or sequence_5_97095_97733

8. ATP:dGDP phosphotransferase (rxn01353_c0), EC 2.7.4.6
   ATP + dGDP <-> ADP + dGTP  (cytosol)
   Genes: sequence_11_14347_13709 or sequence_5_97095_97733

9. ATP:dTDP phosphotransferase (rxn01512_c0), EC 2.7.4.6
   ATP + dTDP <-> ADP + TTP  (cytosol)
   Genes: sequence_11_14347_13709 or sequence_5_97095_97733

10. ATP:dCDP phosphotransferase (rxn01673_c0), EC 2.7.4.6
   ATP + dCDP <-> ADP + dCTP  (cytosol)
   Genes: sequence_11_14347_13709 or sequence_5_97095_97733

11. ATP:dUDP phosphotransferase (rxn01678_c0), EC 2.7.4.6
   ATP + dUDP <-> ADP + dUTP  (cytosol)
   Genes: sequence_11_14347_13709 or sequence_5_97095_97733

12. ATP:dIDP phosphotransferase (rxn02517_c0), EC 2.7.4.6
   ATP + dIDP <-> ADP + dITP  (cytosol)
   Genes: sequence_11_14347_13709 or sequence_5_97095_97733

Genes: sequence_11_14347_13709, sequence_5_97095_97733